Arginine and proline metabolism in Helicobacter pylori (strain P12)
Subsystem of Path2Models BMID000000142024, a genome-scale metabolic model of Helicobacter pylori (strain P12). It holds 39 reactions and 29 genes.
The model assigns no subsystems; reactions are grouped by the KEGG pathway of their KEGG reaction, so a group may be only a fragment of its pathway. Arrows are two-way because the pipeline did not curate directions.

reaction | equation | compartment | EC | gene rule | PMID
MNXR32767_i: L-Glutamate:ammonia ligase (ADP-forming) | H(+) + L-glutamine zwitterion + ADP + phosphate ⇌ NH4(+) + ATP + L-glutamate | intracellular | 6.3.1.2 | HPP12_0518 or MetaCyc_GJ8D_532_MONOMER | -
MNXR33333_i: L-Glutamate:NADP+ oxidoreductase (deaminating) | H2O + NADP(+) + L-glutamate ⇌ H(+) + NH4(+) + 2-oxoglutarate + NADPH | intracellular | 1.4.1.13, 1.4.1.2, 1.4.1.3, 1.4.1.4 | HPP12_1041 or HPP12_0685 or MetaCyc_GJ8D_1069_MONOMER | -
MNXR59766_i: L-erythro-4-hydroxyglutamate:2-oxoglutarate aminotransferase | 2-oxoglutarate + 4-hydroxy-L-glutamate(1-) ⇌ L-glutamate + D-4-hydroxy-2-oxoglutarate | intracellular | 2.6.1.1, 2.6.1.23 | HPP12_0685 | -
MNXR56317_i: D-4-Hydroxy-2-oxoglutarate glyoxylate-lyase | pyruvate + glyoxylate ⇌ D-4-hydroxy-2-oxoglutarate | intracellular | 4.1.1.3, 4.1.2.14, 4.1.3.16 | HPP12_1064 | -
MNXR59767_i: D-Aspartate:2-oxoglutarate aminotransferase | 4-hydroxy-L-glutamate(1-) + oxaloacetate ⇌ D-4-hydroxy-2-oxoglutarate + D-aspartate(1-) | intracellular | 2.6.1.21 | HPP12_0685 | -
MNXR32068_i: (S)-1-pyrroline-5-carboxylate:NAD+ oxidoreductase | 2 H2O + (S)-1-pyrroline-5-carboxylate + NAD(+) ⇌ H(+) + NADH(2-) + L-glutamate | intracellular | 1.5.1.-, 1.5.1.12 | HPP12_0050 | -
MNXR32829_i: (S)-1-pyrroline-5-carboxylate:NADP+ oxidoreductase | 2 H2O + (S)-1-pyrroline-5-carboxylate + NADP(+) ⇌ H(+) + NADPH + L-glutamate | intracellular | 1.5.1.12 | HPP12_0050 or MetaCyc_GJ8D_55_MONOMER | -
MNXR32297_i: L-Glutamate 5-semialdehyde:NAD+ oxidoreductase | H2O + L-glutamic 5-semialdehyde zwitterion + NAD(+) ⇌ 2 H(+) + NADH(2-) + L-glutamate | intracellular | 1.5.1.12 | HPP12_0050 | -
MNXR32818_i: L-glutamate:NAD+ oxidoreductase (deaminating) | H2O + NAD(+) + L-glutamate ⇌ H(+) + NADH(2-) + NH4(+) + 2-oxoglutarate | intracellular | 1.4.1.2, 1.4.1.3, 1.4.1.4 | HPP12_1041 or HPP12_0685 or MetaCyc_GJ8D_1069_MONOMER | -
MNXR4062_i: L-Proline:NAD+ 5-oxidoreductase | H(+) + H(+) + NADH(2-) + (S)-1-pyrroline-5-carboxylate ⇌ L-proline + NAD(+) | intracellular | 1.5.1.2, 1.5.99.8 | HPP12_1124 or HPP12_0050 | -
MNXR3011_i: trans-4-Hydroxy-L-proline:NAD+ 5-oxidoreductase | H(+) + H(+) + NADH(2-) + 1-pyrroline-3-hydroxy-5-carboxylate ⇌ NAD(+) + trans-4-hydroxy-L-proline zwitterion | intracellular | 1.5.1.12, 1.5.1.2 | HPP12_1124 | -
MNXR3012_i: trans-4-Hydroxy-L-proline:NADP+ 5-oxidoreductase | H(+) + H(+) + NADPH + 1-pyrroline-3-hydroxy-5-carboxylate ⇌ NADP(+) + trans-4-hydroxy-L-proline zwitterion | intracellular | 1.5.1.12, 1.5.1.2 | HPP12_1124 | -
MNXR59472_i: trans-4-Hydroxy-L-proline:(acceptor) oxidoreductase | H(+) + FADH2 + 1-pyrroline-3-hydroxy-5-carboxylate ⇌ trans-4-hydroxy-L-proline zwitterion + FAD | intracellular | 1.5.-.-, 1.5.1.12, 1.5.99.8 | HPP12_1124 | -
MNXR55820_i: L-Proline:NADP+ 5-oxidoreductase | 2 H(+) + (S)-1-pyrroline-5-carboxylate + NADPH ⇌ L-proline + NADP(+) | intracellular | 1.5.1.2 | HPP12_1124 or HPP12_0050 or MetaCyc_GJ8D_1156_MONOMER | -
MNXR26535_i: L-1-Pyrroline-3-hydroxy-5-carboxylate:NADP+ oxidoreductase | 2 H2O + NADP(+) + 1-pyrroline-3-hydroxy-5-carboxylate ⇌ H(+) + 4-hydroxy-L-glutamate(1-) + NADPH | intracellular | 1.5.1.12 | HPP12_0050 | -
MNXR26532_i: L-1-Pyrroline-3-hydroxy-5-carboxylate:NAD+ oxidoreductase | 2 H2O + NAD(+) + 1-pyrroline-3-hydroxy-5-carboxylate ⇌ H(+) + NADH(2-) + 4-hydroxy-L-glutamate(1-) | intracellular | 1.5.1.-, 1.5.1.12 | HPP12_0050 or MetaCyc_GJ8D_55_MONOMER | -
MNXR54919_i: L-erythro-4-Hydroxyglutamate:NAD+ oxidoreductase | H2O + L-4-hydroxyglutamate semialdehyde + NAD(+) ⇌ 2 H(+) + NADH(2-) + 4-hydroxy-L-glutamate(1-) | intracellular | 1.5.1.12, 1.5.99.8 | HPP12_0050 | -
MNXR56693_i: L-proline:(acceptor) oxidoreductase | H(+) + AH2 + (S)-1-pyrroline-5-carboxylate ⇌ L-proline + an oxidized electron acceptor | intracellular | 1.5.99.8 | HPP12_0050 or HPP12_1124 or MetaCyc_GJ8D_55_MONOMER | -
MNXR3985_i: L-ornithine ammonia-lyase (cyclizing; L-proline-forming) | L-ornithinium(1+) ⇌ L-proline + NH4(+) | intracellular | 4.3.1.12 | - | -
MNXR5297_i: Urea amidohydrolase | 2 H(+) + urea + H2O ⇌ CO(2) + 2 NH4(+) | intracellular | 3.5.1.5 | HPP12_0076 or HPP12_0077 or MetaCyc_GJ8D_81_MONOMER or MetaCyc_GJ8D_82_MONOMER | -
MNXR778_i: L-arginine carboxy-lyase (agmatine-forming) | H(+) + L-argininium(1+) ⇌ CO(2) + agmatinium(2+) | intracellular | 4.1.1.19 | HPP12_1002 or MetaCyc_GJ8D_1026_MONOMER | -
MNXR6619_i: N-Carbamoylputrescine amidohydrolase | 2 H(+) + N-carbamoylputrescinium(1+) + H2O ⇌ putrescine + CO(2) + NH4(+) | intracellular | 3.5.1.53 | HPP12_0767 | -
MNXR61034_i: carboxyspermidine carboxy-lyase (spermidine-forming) | H(+) + carboxyspermidine ⇌ spermidine(3+) + CO(2) | intracellular | 4.1.1.-, 4.1.1.96 | HPP12_0018 | -
MNXR61035_i: carboxynorspermidine carboxy-lyase (norspermidine-forming) | H(+) + carboxynorspermidine ⇌ CO(2) + bis(3-azaniumylpropyl)azanium | intracellular | 4.1.1.-, 4.1.1.96 | HPP12_0018 or MetaCyc_GJ8D_23_MONOMER | -
MNXR6370_i: Carbon-dioxide:ammonia ligase (ADP-forming,carbamate-phosphorylating) | 3 H(+) + carbamoyl phosphate(2-) + 2 ADP + phosphate ⇌ CO(2) + NH4(+) + H2O + 2 ATP | intracellular | 6.3.4.16 | MetaCyc_GJ8D_934_MONOMER or MetaCyc_GJ8D_1243_MONOMER | -
MNXR6051_i: N-Carbamoylsarcosine amidohydrolase | 2 H(+) + N-carbamoylsarcosinate + H2O ⇌ CO(2) + NH4(+) + sarcosine | intracellular | 3.5.1.59 | - | -
MNXR484_i: S-adenosyl-L-methionine carboxy-lyase [(5-deoxy-5-adenosyl)(3-aminopropyl)methylsulfonium-forming] | H(+) + S-adenosyl-L-methionine ⇌ CO(2) + S-adenosylmethioninaminium | intracellular | 4.1.1.50 | - | -
MNXR4892_i: S-adenosylmethioninamine:putrescine 3-aminopropyltransferase | H(+) + spermidine(3+) + 5'-S-methyl-5'-thioadenosine ⇌ putrescine + S-adenosylmethioninaminium | intracellular | 2.5.1.16 | HPP12_0839 or MetaCyc_GJ8D_854_MONOMER | -
MNXR4895_i: S-adenosylmethioninamine:spermidine 3-aminopropyltransferase | H(+) + 5'-S-methyl-5'-thioadenosine + spermine(4+) ⇌ spermidine(3+) + S-adenosylmethioninaminium | intracellular | 2.5.1.16, 2.5.1.22 | HPP12_0839 | -
MNXR5599_i: L-Arginine:oxygen 2-oxidoreductase (decarboxylating) | dioxygen + L-argininium(1+) ⇌ CO(2) + H2O + 4-guanidiniumylbutanamide(1+) | intracellular | 1.13.12.1 | MetaCyc_GJ8D_1026_MONOMER | -
MNXR55041_i: 4-Guanidinobutanamide amidohydrolase | H2O + 4-guanidiniumylbutanamide(1+) ⇌ 4-guanidinobutanoic acid zwitterion + NH4(+) | intracellular | 3.5.1.4 | HPP12_0293 | -
MNXR32746_i: L-Glutamine amidohydrolase | H2O + L-glutamine zwitterion ⇌ NH4(+) + L-glutamate | intracellular | 1.4.1.13, 1.4.7.1, 3.5.1.2, 3.5.1.38, 4.3.3.6, 6.3.5.4, 6.3.5.5 | HPP12_0518 or MetaCyc_GJ8D_934_MONOMER or MetaCyc_GJ8D_1243_MONOMER | -
MNXR5481_i: Creatinine iminohydrolase | H(+) + creatinine + H2O ⇌ NH4(+) + N-methylhydantoin | intracellular | 3.5.4.1, 3.5.4.21 | - | -
MNXR6117_i: N-Methylimidazolidine-2,4-dione amidohydrolase (ATP-hydrolysing) | 2 H(+) + N-carbamoylsarcosinate + ADP + phosphate ⇌ N-methylhydantoin + 2 H2O + ATP | intracellular | 3.5.2.14 | MetaCyc_GJ8D_721_MONOMER | -
MNXR780_i: L-Arginine amidinohydrolase | H2O + L-argininium(1+) ⇌ L-ornithinium(1+) + urea | intracellular | 3.5.3.1 | HPP12_1513 or MetaCyc_GJ8D_1557_MONOMER | -
MNXR3940_i: Carbamoyl-phosphate:L-ornithine carbamoyltransferase | H(+) + L-citrulline zwitterion + phosphate ⇌ L-ornithinium(1+) + carbamoyl phosphate(2-) | intracellular | 2.1.3.3 | MetaCyc_GJ8D_371_MONOMER | -
MNXR782_i: 2-(Nomega-L-arginino)succinate arginine-lyase (fumarate-forming) | L-argininium(1+) + fumarate(2-) ⇌ (N(omega)-L-arginino)succinate(1-) | intracellular | 4.3.2.1 | - | -
MNXR783_i: L-Citrulline:L-aspartate ligase (AMP-forming) | H(+) + diphosphate(3-) + AMP + (N(omega)-L-arginino)succinate(1-) ⇌ L-citrulline zwitterion + ATP + L-aspartate(1-) | intracellular | 6.3.4.5 | MetaCyc_GJ8D_16_MONOMER | -
MNXR2453_i: R03314 | H(+) + H2O + (S)-1-pyrroline-5-carboxylate ⇌ L-glutamic 5-semialdehyde zwitterion | intracellular | - | - | -

Genes: HPP12_0076, HPP12_0077, MetaCyc_GJ8D_81_MONOMER, MetaCyc_GJ8D_82_MONOMER, HPP12_1041, HPP12_0685, MetaCyc_GJ8D_1069_MONOMER, HPP12_0518, MetaCyc_GJ8D_532_MONOMER, HPP12_0050, MetaCyc_GJ8D_55_MONOMER, HPP12_0839, MetaCyc_GJ8D_854_MONOMER, HPP12_1513, MetaCyc_GJ8D_1557_MONOMER, HPP12_1124, MetaCyc_GJ8D_1156_MONOMER, HPP12_1064, HPP12_0293, HPP12_1002, MetaCyc_GJ8D_1026_MONOMER, HPP12_0767, HPP12_0018, MetaCyc_GJ8D_23_MONOMER, MetaCyc_GJ8D_934_MONOMER, MetaCyc_GJ8D_1243_MONOMER, MetaCyc_GJ8D_371_MONOMER, MetaCyc_GJ8D_721_MONOMER, MetaCyc_GJ8D_16_MONOMER